Cardiolipin Biosynthesis CL(13:0/15:0/a-17:0/i-19:0) (SMP0226060)

Organism: Homo sapiens
Category: Metabolite Pathway / Metabolic

Summary
Cardiolipin (CL) is an important component of the inner mitochondrial membrane where it constitutes about 20% of the total lipid composition. It is essential for the optimal function of numerous enzymes that are involved in mitochondrial energy metabolism (Wikipedia). Cardiolipin biosynthesis occurs mainly in the mitochondria, but there also exists an alternative synthesis route for CDP-diacylglycerol that takes place in the endoplasmic reticulum. This second route may supplement this pathway. All membrane-localized enzymes are coloured dark green in the image. First, dihydroxyacetone phosphate (or glycerone phosphate) from glycolysis is used by the cytosolic enzyme glycerol-3-phosphate dehydrogenase [NAD(+)] to synthesize sn-glycerol 3-phosphate. Second, the mitochondrial outer membrane enzyme glycerol-3-phosphate acyltransferase esterifies an acyl-group to the sn-1 position of sn-glycerol 3-phosphate to form 1-acyl-sn-glycerol 3-phosphate (lysophosphatidic acid or LPA). Third, the enzyme 1-acyl-sn-glycerol-3-phosphate acyltransferase converts LPA into phosphatidic acid (PA or 1,2-diacyl-sn-glycerol 3-phosphate) by esterifying an acyl-group to the sn-2 position of the glycerol backbone. PA is then transferred to the inner mitochondrial membrane to continue cardiolipin synthesis. Fourth, magnesium-dependent phosphatidate cytidylyltransferase catalyzes the conversion of PA into CDP-diacylglycerol. Fifth, CDP-diacylglycerol--glycerol-3-phosphate 3-phosphatidyltransferase synthesizes phosphatidylglycerophosphate (PGP). Sixth, phosphatidylglycerophosphatase and protein-tyrosine phosphatase dephosphorylates PGP to form phosphatidylglycerol (PG). Last, cardiolipin synthase catalyzes the synthesis of cardiolipin by transferring a phosphatidyl group from a second CDP-diacylglycerol to PG. It requires a divalent metal cation cofactor.

Reactions among these elements
1. Dihydroxyacetone phosphate + NADH => Glycerol 3-phosphate + NAD; catalyst: Glycerol-3-phosphate dehydrogenase [NAD(+)], cytoplasmic (GPD1)

Proteins
Glycerol-3-phosphate dehydrogenase [NAD(+)], cytoplasmic (GPD1, P21695); 1-Acyl-sn-glycerol-3-phosphate acyltransferase epsilon (AGPAT5, Q9NUQ2); Phosphatidate cytidylyltransferase 2 (CDS2, O95674); CDP-diacylglycerol--glycerol-3-phosphate 3-phosphatidyltransferase, mitochondrial (PGS1, Q32NB8); Phosphatidylglycerophosphatase and protein-tyrosine phosphatase 1 (PTPMT1, Q8WUK0); Cardiolipin synthase (CRLS1, Q9UJA2); Glycerol-3-phosphate acyltransferase

Genes in the diagram
GPAM

Metabolites
CDP-DG(a-17:0/i-19:0); Coenzyme A; Cytidine monophosphate; Cytidine triphosphate; Dihydroxyacetone phosphate; Glycerol 3-phosphate; Hydrogen Ion; NAD; NADH; Pentadecanoyl-CoA; PG(16:0/16:0); Phosphate; Pyrophosphate; Tridecanoyl-CoA; Water

References
PMID 16678169, PMID 21173190, PMID 22409430, PMID 16460752, PMID 24549054, PMID 7772607, PMID 14702039, PMID 17974005